BovataMiyake (maureencarey/paradigm): Exchange and demand reactions
Organism: an organism or community that the file does not name
134 reactions.

Boundary reactions, extracellular, both ways: L-Arabinose; Coprogen; Cu+; L-Cysteine; Dodecanoate (n-C12:0); Iron (Fe3+); Ferrichrome; Hydrogen peroxide; Potassium; Sodium; Tetradecanoate (n-C14:0); Zinc; Acetate; H+; Aerobactin; Citrate; Cold adapted KDO(2)-lipid (A); Fe(III)hydroxamate; Enterochelin; Reduced glutathione; Magnesium; Manganese; Octadecenoate (n-C18:1); Phosphate; KDO(2)-lipid IV(A); H2O; Hexadecanoate (n-C16:0); Hexadecenoate (n-C16:1); Octadecanoate (n-C18:0); D-Ribose; D-Fructose; D-Glucose; 4-Hydroxyphenylacetate; Calcium; D-Galactose; Fe2+; Taurocholic acid; Formate; D-Mannose; Nickel; Cellulose (n=6 repeating units); Mannotetraose; Cellulose (n=4 repeating units); Phosphatidylethanolamine (18:0/18:2(9Z,12Z)); Phosphatidylethanolamine (18:1(11Z)/18:2(9Z,12Z)); Phosphatidylethanolamine (18:1(11Z)/18:3(5Z,9Z,12Z)); Phosphatidylethanolamine (18:1(9Z)/18:1(9Z)); Phosphatidylethanolamine (18:1(9Z)/18:4(5Z,9Z,12Z,15Z)); Phosphatidylglycerophosphate (1-(11Z)-octadecenoyl,2-hexadecanoyl, 18:1(11Z)/16:0); R Acetoin; Decanoate (n-C10:0); S-Adenosyl-L-methionine; Generic ferrioxamine-Fe-III; Hexanoate (n-C6:0); Core oligosaccharide lipid A; KDO(2)-lipid (A); Octanoate (n-C8:0); Salmochelin-S4; Cellobiose; 1-Phosphatidyl-D-myo-inositol (1-(9Z)-octadecenoyl,2-hexadecanoyl, 18:1(9Z)/16:0); Phosphatidylethanolamine (18:0/18:1(9Z)); Phosphatidylethanolamine (18:1(9Z)/18:2(9Z,12Z)); Phosphatidylglycerol (1-(11Z)-octadecenoyl,2-hexadecanoyl, 18:1(11Z)/16:0); Phosphatidylglycerol (1-(9Z)-octadecenoyl,2-hexadecanoyl, 18:1(9Z)/16:0); Phosphatidylglycerophosphate (1-(9Z)-octadecenoyl,2-hexadecanoyl, 18:1(9Z)/16:0); Ferrichrome C24H38FeN9O11; Oxidized glutathione; Coenzyme A; Tetradecenoate (n-C14:1); D-Allose; Mannobiose (beta-1,4); Phosphatidylethanolamine (18:0/18:3(5Z,9Z,12Z)); Phosphatidylethanolamine (18:0/18:4(5Z,9Z,12Z,15Z)); Phosphatidylethanolamine (18:1(11Z)/18:1(9Z)); Phosphatidylethanolamine (18:1(11Z)/18:4(5Z,9Z,12Z,15Z)); Phosphatidylethanolamine (18:2(9Z,12Z)/18:3(5Z,9Z,12Z)); Chitobiose; Mannotriose (beta-1,4); 1-Phosphatidyl-D-myo-inositol (1-(11Z)-octadecenoyl,2-hexadecanoyl, 18:1(11Z)/16:0); Phosphatidylethanolamine (18:1(9Z)/18:3(5Z,9Z,12Z)); protein; Seryl-Phenylalanyl-Lysine; Glutaminyl-Asparaginyl-Glutamine; Valyl-Leucyl-Phenylalanine; Isolecyl-Prolyl-Lysine; Threonyl-Glutaminyl-Tyrosine; Tryptophanyl-Threonyl-Isoleucine; Isolecyl-Seryl-Arginine; Aspartyl-Valyl-Asparagine; Asparaginyl-Tyrosyl-Threonine; Isolecyl-Glutaminyl-Glutamate; Beta-1,3/1,4-glucan (Barley, n=1500, Glc beta1->3,4 Glc); Lysyl-Lysyl-Lysine; Isoleucyl-Asparaginyl-Histidine; Glutamyl-Threonyl-Lysine; Leucyl-Asparaginyl-Aspartate; Arginyl-Seryl-Serine.
Boundary reactions, periplasm, both ways: Phosphatidylglycerol (dihexadec-9-enoyl, n-C16:1); Phosphatidylglycerophosphate (dihexadecanoyl, n-C16:0); Phosphatidylglycerophosphate (dioctadec-11-enoyl, n-C18:1); Phosphatidylserine (didodecanoyl, n-C12:0); Phosphatidylserine (dihexadecanoyl, n-C16:0); 1,2-ditetradecanoyl-sn-glycerol 3-phosphate; 1,2-dihexadecanoyl-sn-glycerol 3-phosphate; Phosphatidylserine (ditetradec-7-enoyl, n-C14:1); Phosphatidylserine (dihexadec-9-enoyl, n-C16:1); Phosphatidylethanolamine (ditetradecanoyl, n-C14:0); Phosphatidylglycerol (dihexadecanoyl, n-C16:0); Phosphatidylglycerophosphate (didodecanoyl, n-C12:0); Phosphatidylglycerophosphate (ditetradec-7-enoyl, n-C14:1); 1,2-didodecanoyl-sn-glycerol 3-phosphate; 1,2-dioctadecanoyl-sn-glycerol 3-phosphate; 1,2-dioctadec-11-enoyl-sn-glycerol 3-phosphate; Phosphatidylethanolamine (didodecanoyl, n-C12:0); Phosphatidylethanolamine (dioctadecanoyl, n-C18:0); Phosphatidylethanolamine (dioctadec-11-enoyl, n-C18:1); Phosphatidylglycerol (ditetradec-7-enoyl, n-C14:1); Phosphatidylglycerol (dioctadecanoyl, n-C18:0); Phosphatidylglycerophosphate (ditetradecanoyl, n-C14:0); 1,2-ditetradec-7-enoyl-sn-glycerol 3-phosphate; Phosphatidylethanolamine (dihexadecanoyl, n-C16:0); Phosphatidylethanolamine (dihexadec-9enoyl, n-C16:1); Phosphatidylglycerol (didodecanoyl, n-C12:0); Phosphatidylglycerol (ditetradecanoyl, n-C14:0); Phosphatidylglycerol (dioctadec-11-enoyl, n-C18:1); Heptosyl-glucosyl-heptosyl-heptosyl-kdo2-lipidA; Phosphatidylglycerophosphate (dihexadec-9-enoyl, n-C16:1); Heptosyl-glucosyl-heptosyl-heptosyl-kdo2-lipidA (glucosediamine); Phosphatidylglycerophosphate (dioctadecanoyl, n-C18:0); Phosphatidylserine (dioctadec-11-enoyl, n-C18:1); Phosphatidylserine (ditetradecanoyl, n-C14:0); 1,2-dihexadec-9-enoyl-sn-glycerol 3-phosphate; Phosphatidylserine (dioctadecanoyl, n-C18:0); Phosphatidylethanolamine (ditetradec-7-enoyl, n-C14:1).